One subsystem of modelKMX_Humantransferin (edkerk/pcSecYeastSpecies), a genome-scale metabolic model of an organism or community that the file does not name: 21470 reactions and 269 genes (part 45 of 97).
The model file names no subsystems; reactions are grouped by the subsystem or pathway that their identifiers have in BiGG, VMH, KEGG or MetaCyc, so a group may be only a fragment of its pathway.

8081. r_1291_complex_formation
   KLMA_20193_folding [cell envelope] -> r 1291 complex [cytoplasm]

8082. r_1292_complex_formation
   KLMA_20193_folding [cell envelope] -> r 1292 complex [cytoplasm]

8083. r_1298_complex_formation
   KLMA_20193_folding [cell envelope] -> r 1298 complex [cytoplasm]

8084. KLMA_20202_Post_translation_PSTA_sec_BIP_NEFS_complex
   12 ATP [cytoplasm] + 12 H2O [cytoplasm] + KLMA 20202 translocate 3 [cytoplasm] -> 12 H+ [cytoplasm] + 12 ADP [cytoplasm] + 12 phosphate [cytoplasm] + KLMA_20202 [endoplasmic reticulum]

8085. KLMA_20202_Survaliancecplx formation of misfoled protein_Yos9p_Hrd1p_Hrd3p
   8 Ubiquitin for Transfer [cytoplasm] + KLMA_20202_misf_G5 [endoplasmic reticulum] -> 8 Ubiquitin [cytoplasm] + KLMA 20202 misf G6 [cytoplasm]

8086. KLMA 20202 mature LDSV Arf1p Sec3p Sec5p Sec6p Sec8p Sec10p Sec15p Exo70p Exo84p Sec4p Chc1p Clc1p
   H2O [cytoplasm] + GTP [cytoplasm] + KLMA 20202 mature[Golgi] [Golgi] -> H+ [cytoplasm] + phosphate [cytoplasm] + GDP [cytoplasm] + KLMA_20202_folding [cell envelope]

8087. r_0989_2_fwd_complex_formation
   KLMA_20202_folding [cell envelope] -> r 0989 2 fwd complex [cytoplasm]

8088. r_0989_2_rvs_complex_formation
   KLMA_20202_folding [cell envelope] -> r 0989 2 rvs complex [cytoplasm]

8089. r_0991_2_complex_formation
   KLMA_20202_folding [cell envelope] -> r 0991 2 complex [cytoplasm]

8090. r_1001_2_fwd_complex_formation
   KLMA_20202_folding [cell envelope] -> r 1001 2 fwd complex [cytoplasm]

8091. r_1001_2_rvs_complex_formation
   KLMA_20202_folding [cell envelope] -> r 1001 2 rvs complex [cytoplasm]

8092. KLMA_20208_Post_translation_PSTA_sec_BIP_NEFS_complex
   11 ATP [cytoplasm] + 11 H2O [cytoplasm] + KLMA 20208 translocate 3 [cytoplasm] -> 11 H+ [cytoplasm] + 11 ADP [cytoplasm] + 11 phosphate [cytoplasm] + KLMA_20208 [endoplasmic reticulum]

8093. KLMA_20208_ERADM_sec_Sbh1p_Sss1p_Ssh1p_Cdc48p_Ubx2p_Ufd1p_Npl4p_complex
   8 Ubiquitin for Transfer [cytoplasm] + KLMA_20208_misf_G5 [endoplasmic reticulum] -> 8 Ubiquitin [cytoplasm] + KLMA 20208 misf G6 [cytoplasm]

8094. KLMA 20208 mature GLER COPI formation Arf1p Gea1p Gea2p Rer1p Erd2p Cop1p Sec26p Sec27p Sec21p Ret2p Sec28p Ret3p
   2 H2O [cytoplasm] + 2 GTP [cytoplasm] + KLMA 20208 mature[Golgi] [Golgi] -> 2 H+ [cytoplasm] + 2 phosphate [cytoplasm] + 2 GDP [cytoplasm] + KLMA 20208 mature COPI G1 [cytoplasm]

8095. KLMA 20208 mature GLER COPI uncoating and fission Rer1p Ret2p Cop1p Sec27p Sec21p Bet1p
   KLMA 20208 mature COPI G1 [cytoplasm] -> KLMA_20208_mature [endoplasmic reticulum]

8096. KLMA_20208_mature_GLER3_final demand
   KLMA_20208_mature [endoplasmic reticulum] -> KLMA_20208_folding [endoplasmic reticulum membrane]

8097. r_0350_complex_formation
   KLMA_20208_folding [endoplasmic reticulum membrane] -> r 0350 complex [cytoplasm]

8098. r_0352_complex_formation
   KLMA_20208_folding [endoplasmic reticulum membrane] -> r 0352 complex [cytoplasm]

8099. r_1128_complex_formation
   KLMA_20208_folding [endoplasmic reticulum membrane] -> r 1128 complex [cytoplasm]

8100. KLMA_20221 Signal peptidase
   H2O [cytoplasm] + KLMA 20221 translocate 3 [cytoplasm] -> KLMA_20221 [endoplasmic reticulum] + KLMA_20221_sp [endoplasmic reticulum]

8101. KLMA_20221_export sp to cytosol
   KLMA_20221_sp [endoplasmic reticulum] -> KLMA 20221 sp [cytoplasm]

8102. KLMA_20221_M9_Survaliancecplx formation of misfoled protein_Yos9p_Hrd1p_Hrd3p
   8 Ubiquitin for Transfer [cytoplasm] + KLMA_20221_M9_misf_G5 [endoplasmic reticulum] -> 8 Ubiquitin [cytoplasm] + KLMA 20221 M9 misf G6 [cytoplasm]

8103. KLMA 20221 M9 ERAD sec Dsk2p Rad23p Png1p Uba1p complex
   KLMA 20221 M9 misf G6 [cytoplasm] -> 4 N-acetyl-alpha-D-glucosamine 1-phosphate [cytoplasm] + 14 D-mannose [endoplasmic reticulum] + KLMA 20221 misfolding [cytoplasm]

8104. KLMA 20221 M8 GNG G4 mature LDSV Arf1p Sec3p Sec5p Sec6p Sec8p Sec10p Sec15p Exo70p Exo84p Sec4p Chc1p Clc1p
   H2O [cytoplasm] + GTP [cytoplasm] + KLMA 20221 M8 GNG G4 mature[Golgi] [Golgi] -> H+ [cytoplasm] + phosphate [cytoplasm] + GDP [cytoplasm] + KLMA_20221_folding [cell envelope]

8105. r_1394_7_fwd_complex_formation
   KLMA_20221_folding [cell envelope] -> r 1394 7 fwd complex [cytoplasm]

8106. r_1394_7_rvs_complex_formation
   KLMA_20221_folding [cell envelope] -> r 1394 7 rvs complex [cytoplasm]

8107. r_1396_3_complex_formation
   KLMA_20221_folding [cell envelope] -> r 1396 3 complex [cytoplasm]

8108. r_1404_3_complex_formation
   KLMA_20221_folding [cell envelope] -> r 1404 3 complex [cytoplasm]

8109. Importing KLMA_20243 into m
   KLMA 20243 peptide [cytoplasm] -> KLMA 20243 peptide [mitochondrion]

8110. export KLMA_20243 subunit from m
   KLMA 20243 subunit [mitochondrion] -> KLMA 20243 subunit [cytoplasm]

8111. Importing KLMA_20244 into mm
   KLMA 20244 peptide [cytoplasm] -> KLMA_20244_peptide [mitochondrial membrane]

8112. export KLMA_20244 subunit from mm
   KLMA_20244_subunit [mitochondrial membrane] -> KLMA 20244 subunit [cytoplasm]

8113. KLMA_20258_Post_translation_PSTA_sec_BIP_NEFS_complex
   13 ATP [cytoplasm] + 13 H2O [cytoplasm] + KLMA 20258 translocate 3 [cytoplasm] -> 13 H+ [cytoplasm] + 13 ADP [cytoplasm] + 13 phosphate [cytoplasm] + KLMA_20258 [endoplasmic reticulum]

8114. KLMA_20258_Survaliancecplx formation of misfoled protein_Yos9p_Hrd1p_Hrd3p
   8 Ubiquitin for Transfer [cytoplasm] + KLMA_20258_misf_G5 [endoplasmic reticulum] -> 8 Ubiquitin [cytoplasm] + KLMA 20258 misf G6 [cytoplasm]

8115. KLMA 20258 mature LDSV Arf1p Sec3p Sec5p Sec6p Sec8p Sec10p Sec15p Exo70p Exo84p Sec4p Chc1p Clc1p
   H2O [cytoplasm] + GTP [cytoplasm] + KLMA 20258 mature[Golgi] [Golgi] -> H+ [cytoplasm] + phosphate [cytoplasm] + GDP [cytoplasm] + KLMA_20258_folding [cell envelope]

8116. r_1341_1_fwd_complex_formation
   KLMA_20258_folding [cell envelope] -> r 1341 1 fwd complex [cytoplasm]

8117. r_1341_1_rvs_complex_formation
   KLMA_20258_folding [cell envelope] -> r 1341 1 rvs complex [cytoplasm]

8118. r_1372_1_fwd_complex_formation
   KLMA_20258_folding [cell envelope] -> r 1372 1 fwd complex [cytoplasm]

8119. r_1372_1_rvs_complex_formation
   KLMA_20258_folding [cell envelope] -> r 1372 1 rvs complex [cytoplasm]

8120. r_1389_1_fwd_complex_formation
   KLMA_20258_folding [cell envelope] -> r 1389 1 fwd complex [cytoplasm]

8121. r_1389_1_rvs_complex_formation
   KLMA_20258_folding [cell envelope] -> r 1389 1 rvs complex [cytoplasm]

8122. r_1478_8_fwd_complex_formation
   KLMA_20258_folding [cell envelope] -> r 1478 8 fwd complex [cytoplasm]

8123. r_1478_8_rvs_complex_formation
   KLMA_20258_folding [cell envelope] -> r 1478 8 rvs complex [cytoplasm]

8124. KLMA_20262_Post_translation_PSTA_sec_BIP_NEFS_complex
   7 ATP [cytoplasm] + 7 H2O [cytoplasm] + KLMA 20262 translocate 3 [cytoplasm] -> 7 H+ [cytoplasm] + 7 ADP [cytoplasm] + 7 phosphate [cytoplasm] + KLMA_20262 [endoplasmic reticulum]

8125. KLMA_20262_Survaliancecplx formation of misfoled protein_Yos9p_Hrd1p_Hrd3p
   8 Ubiquitin for Transfer [cytoplasm] + KLMA_20262_misf_G5 [endoplasmic reticulum] -> 8 Ubiquitin [cytoplasm] + KLMA 20262 misf G6 [cytoplasm]

8126. KLMA 20262 mature LDSV Arf1p Sec3p Sec5p Sec6p Sec8p Sec10p Sec15p Exo70p Exo84p Sec4p Chc1p Clc1p
   H2O [cytoplasm] + GTP [cytoplasm] + KLMA 20262 mature[Golgi] [Golgi] -> H+ [cytoplasm] + phosphate [cytoplasm] + GDP [cytoplasm] + KLMA_20262_folding [cell envelope]

8127. r_0632_complex_formation
   KLMA_20262_folding [cell envelope] -> r 0632 complex [cytoplasm]

8128. r_0633_complex_formation
   KLMA_20262_folding [cell envelope] -> r 0633 complex [cytoplasm]

8129. Importing KLMA_20263 into p
   KLMA 20263 peptide [cytoplasm] -> KLMA 20263 peptide [peroxisome]

8130. export KLMA_20263 subunit from p
   KLMA 20263 subunit [peroxisome] -> KLMA 20263 subunit [cytoplasm]

8131. KLMA_20272 Signal peptidase
   H2O [cytoplasm] + KLMA 20272 translocate 3 [cytoplasm] -> KLMA_20272 [endoplasmic reticulum] + KLMA_20272_sp [endoplasmic reticulum]

8132. KLMA_20272_OG_EROG_Pmt2p_Pmt5p_Pmt1p_Pmt6p_Pmt4p_Pmt3p_complex ER O-glycosylation
   dolichyl D-mannosyl phosphate [endoplasmic reticulum] + KLMA_20272 [endoplasmic reticulum] -> dolichyl phosphate[endoplasmic reticulum] + KLMA_20272_OG_M1 [endoplasmic reticulum]

8133. KLMA_20272_export sp to cytosol
   KLMA_20272_sp [endoplasmic reticulum] -> KLMA 20272 sp [cytoplasm]

8134. KLMA_20272_OG_M1_M9_Survaliancecplx formation of misfoled protein_Yos9p_Hrd1p_Hrd3p
   8 Ubiquitin for Transfer [cytoplasm] + KLMA_20272_OG_M1_M9_misf_G5 [endoplasmic reticulum] -> 8 Ubiquitin [cytoplasm] + KLMA 20272 OG M1 M9 misf G6 [cytoplasm]

8135. KLMA 20272 OG M1 M9 ERAD sec Dsk2p Rad23p Png1p Uba1p complex
   KLMA 20272 OG M1 M9 misf G6 [cytoplasm] -> 6 N-acetyl-alpha-D-glucosamine 1-phosphate [cytoplasm] + 22 D-mannose [endoplasmic reticulum] + KLMA 20272 misfolding [cytoplasm]

8136. KLMA 20272 OG M1 M8 GNG G4 GOG G2 mature GLER COPI formation Arf1p Gea1p Gea2p Rer1p Erd2p Cop1p Sec26p Sec27p Sec21p Ret2p Sec28p Ret3p
   2 H2O [cytoplasm] + 2 GTP [cytoplasm] + KLMA 20272 OG M1 M8 GNG G4 GOG G2 mature[Golgi] [Golgi] -> 2 H+ [cytoplasm] + 2 phosphate [cytoplasm] + 2 GDP [cytoplasm] + KLMA 20272 OG M1 M8 GNG G4 GOG G2 mature COPI G1 [cytoplasm]

8137. KLMA 20272 OG M1 M8 GNG G4 GOG G2 mature GLER COPI uncoating and fission Rer1p Ret2p Cop1p Sec27p Sec21p Bet1p
   KLMA 20272 OG M1 M8 GNG G4 GOG G2 mature COPI G1 [cytoplasm] -> KLMA_20272_mature [endoplasmic reticulum]

8138. Importing KLMA_20278 into m
   KLMA 20278 peptide [cytoplasm] -> KLMA 20278 peptide [mitochondrion]

8139. export KLMA_20278 subunit from m
   KLMA 20278 subunit [mitochondrion] -> KLMA 20278 subunit [cytoplasm]

8140. KLMA_20284 Signal peptidase
   H2O [cytoplasm] + KLMA 20284 translocate 3 [cytoplasm] -> KLMA_20284 [endoplasmic reticulum] + KLMA_20284_sp [endoplasmic reticulum]

8141. KLMA_20284_export sp to cytosol
   KLMA_20284_sp [endoplasmic reticulum] -> KLMA 20284 sp [cytoplasm]

8142. KLMA_20284_M9_Survaliancecplx formation of misfoled protein_Yos9p_Hrd1p_Hrd3p
   8 Ubiquitin for Transfer [cytoplasm] + KLMA_20284_M9_misf_G5 [endoplasmic reticulum] -> 8 Ubiquitin [cytoplasm] + KLMA 20284 M9 misf G6 [cytoplasm]

8143. KLMA 20284 M9 ERAD sec Dsk2p Rad23p Png1p Uba1p complex
   KLMA 20284 M9 misf G6 [cytoplasm] -> 2 N-acetyl-alpha-D-glucosamine 1-phosphate [cytoplasm] + 7 D-mannose [endoplasmic reticulum] + KLMA 20284 misfolding [cytoplasm]

8144. KLMA 20284 M8 GNG G4 mature LDSV Arf1p Sec3p Sec5p Sec6p Sec8p Sec10p Sec15p Exo70p Exo84p Sec4p Chc1p Clc1p
   H2O [cytoplasm] + GTP [cytoplasm] + KLMA 20284 M8 GNG G4 mature[Golgi] [Golgi] -> H+ [cytoplasm] + phosphate [cytoplasm] + GDP [cytoplasm] + KLMA_20284_folding [cell envelope]

8145. r_1310_5_fwd_complex_formation
   KLMA_20284_folding [cell envelope] -> r 1310 5 fwd complex [cytoplasm]

8146. r_1310_5_rvs_complex_formation
   KLMA_20284_folding [cell envelope] -> r 1310 5 rvs complex [cytoplasm]

8147. r_1360_5_fwd_complex_formation
   KLMA_20284_folding [cell envelope] -> r 1360 5 fwd complex [cytoplasm]

8148. r_1360_5_rvs_complex_formation
   KLMA_20284_folding [cell envelope] -> r 1360 5 rvs complex [cytoplasm]

8149. r_1478_10_fwd_complex_formation
   KLMA_20284_folding [cell envelope] -> r 1478 10 fwd complex [cytoplasm]

8150. r_1478_10_rvs_complex_formation
   KLMA_20284_folding [cell envelope] -> r 1478 10 rvs complex [cytoplasm]

8151. KLMA_20308_Post_translation_PSTA_sec_BIP_NEFS_complex
   9 ATP [cytoplasm] + 9 H2O [cytoplasm] + KLMA 20308 translocate 3 [cytoplasm] -> 9 H+ [cytoplasm] + 9 ADP [cytoplasm] + 9 phosphate [cytoplasm] + KLMA_20308 [endoplasmic reticulum]

8152. KLMA_20308_ERADM_sec_Sbh1p_Sss1p_Ssh1p_Cdc48p_Ubx2p_Ufd1p_Npl4p_complex
   8 Ubiquitin for Transfer [cytoplasm] + KLMA_20308_misf_G5 [endoplasmic reticulum] -> 8 Ubiquitin [cytoplasm] + KLMA 20308 misf G6 [cytoplasm]

8153. KLMA 20308 mature GLER COPI formation Arf1p Gea1p Gea2p Rer1p Erd2p Cop1p Sec26p Sec27p Sec21p Ret2p Sec28p Ret3p
   2 H2O [cytoplasm] + 2 GTP [cytoplasm] + KLMA 20308 mature[Golgi] [Golgi] -> 2 H+ [cytoplasm] + 2 phosphate [cytoplasm] + 2 GDP [cytoplasm] + KLMA 20308 mature COPI G1 [cytoplasm]

8154. KLMA 20308 mature GLER COPI uncoating and fission Rer1p Ret2p Cop1p Sec27p Sec21p Bet1p
   KLMA 20308 mature COPI G1 [cytoplasm] -> KLMA_20308_mature [endoplasmic reticulum]

8155. KLMA_20319 Signal peptidase
   H2O [cytoplasm] + KLMA 20319 translocate 3 [cytoplasm] -> KLMA_20319 [endoplasmic reticulum] + KLMA_20319_sp [endoplasmic reticulum]

8156. KLMA_20319_export sp to cytosol
   KLMA_20319_sp [endoplasmic reticulum] -> KLMA 20319 sp [cytoplasm]

8157. KLMA 20319 M9 ERADM sec Sbh1p Sss1p Ssh1p Cdc48p Ubx2p Ufd1p Npl4p complex
   8 Ubiquitin for Transfer [cytoplasm] + KLMA_20319_M9_misf_G5 [endoplasmic reticulum] -> 8 Ubiquitin [cytoplasm] + KLMA 20319 M9 misf G6 [cytoplasm]

8158. KLMA 20319 M9 ERAD sec Dsk2p Rad23p Png1p Uba1p complex
   KLMA 20319 M9 misf G6 [cytoplasm] -> 2 N-acetyl-alpha-D-glucosamine 1-phosphate [cytoplasm] + 7 D-mannose [endoplasmic reticulum] + KLMA 20319 misfolding [cytoplasm]

8159. KLMA 20319 M8 GNG G4 mature GLER COPI formation Arf1p Gea1p Gea2p Rer1p Erd2p Cop1p Sec26p Sec27p Sec21p Ret2p Sec28p Ret3p
   2 H2O [cytoplasm] + 2 GTP [cytoplasm] + KLMA 20319 M8 GNG G4 mature[Golgi] [Golgi] -> 2 H+ [cytoplasm] + 2 phosphate [cytoplasm] + 2 GDP [cytoplasm] + KLMA 20319 M8 GNG G4 mature COPI G1 [cytoplasm]

8160. KLMA 20319 M8 GNG G4 mature GLER COPI uncoating and fission Rer1p Ret2p Cop1p Sec27p Sec21p Bet1p
   KLMA 20319 M8 GNG G4 mature COPI G1 [cytoplasm] -> KLMA_20319_mature [endoplasmic reticulum]

8161. KLMA_20323_Post_translation_PSTA_sec_BIP_NEFS_complex
   11 ATP [cytoplasm] + 11 H2O [cytoplasm] + KLMA 20323 translocate 3 [cytoplasm] -> 11 H+ [cytoplasm] + 11 ADP [cytoplasm] + 11 phosphate [cytoplasm] + KLMA_20323 [endoplasmic reticulum]

8162. KLMA_20323_Survaliancecplx formation of misfoled protein_Yos9p_Hrd1p_Hrd3p
   8 Ubiquitin for Transfer [cytoplasm] + KLMA_20323_misf_G5 [endoplasmic reticulum] -> 8 Ubiquitin [cytoplasm] + KLMA 20323 misf G6 [cytoplasm]

8163. KLMA 20323 mature LDSV Arf1p Sec3p Sec5p Sec6p Sec8p Sec10p Sec15p Exo70p Exo84p Sec4p Chc1p Clc1p
   H2O [cytoplasm] + GTP [cytoplasm] + KLMA 20323 mature[Golgi] [Golgi] -> H+ [cytoplasm] + phosphate [cytoplasm] + GDP [cytoplasm] + KLMA_20323_folding [cell envelope]

8164. r_1503_2_fwd_complex_formation
   KLMA_20323_folding [cell envelope] -> r 1503 2 fwd complex [cytoplasm]

8165. r_1503_2_rvs_complex_formation
   KLMA_20323_folding [cell envelope] -> r 1503 2 rvs complex [cytoplasm]

8166. KLMA_20326_Post_translation_PSTA_sec_BIP_NEFS_complex
   12 ATP [cytoplasm] + 12 H2O [cytoplasm] + KLMA 20326 translocate 3 [cytoplasm] -> 12 H+ [cytoplasm] + 12 ADP [cytoplasm] + 12 phosphate [cytoplasm] + KLMA_20326 [endoplasmic reticulum]

8167. KLMA_20326_Survaliancecplx formation of misfoled protein_Yos9p_Hrd1p_Hrd3p
   8 Ubiquitin for Transfer [cytoplasm] + KLMA_20326_misf_G5 [endoplasmic reticulum] -> 8 Ubiquitin [cytoplasm] + KLMA 20326 misf G6 [cytoplasm]

8168. KLMA 20326 mature LDSV Arf1p Sec3p Sec5p Sec6p Sec8p Sec10p Sec15p Exo70p Exo84p Sec4p Chc1p Clc1p
   H2O [cytoplasm] + GTP [cytoplasm] + KLMA 20326 mature[Golgi] [Golgi] -> H+ [cytoplasm] + phosphate [cytoplasm] + GDP [cytoplasm] + KLMA_20326_folding [cell envelope]

8169. r_1703_6_complex_formation
   KLMA_20326_folding [cell envelope] -> r 1703 6 complex [cytoplasm]

8170. Importing KLMA_20351 into m
   KLMA 20351 peptide [cytoplasm] -> KLMA 20351 peptide [mitochondrion]

8171. export KLMA_20351 subunit from m
   KLMA 20351 subunit [mitochondrion] -> KLMA 20351 subunit [cytoplasm]

8172. KLMA_20366 Signal peptidase
   H2O [cytoplasm] + KLMA 20366 translocate 3 [cytoplasm] -> KLMA_20366 [endoplasmic reticulum] + KLMA_20366_sp [endoplasmic reticulum]

8173. KLMA_20366_export sp to cytosol
   KLMA_20366_sp [endoplasmic reticulum] -> KLMA 20366 sp [cytoplasm]

8174. KLMA_20366_M9_Survaliancecplx formation of misfoled protein_Yos9p_Hrd1p_Hrd3p
   8 Ubiquitin for Transfer [cytoplasm] + KLMA_20366_M9_misf_G5 [endoplasmic reticulum] -> 8 Ubiquitin [cytoplasm] + KLMA 20366 M9 misf G6 [cytoplasm]

8175. KLMA 20366 M9 ERAD sec Dsk2p Rad23p Png1p Uba1p complex
   KLMA 20366 M9 misf G6 [cytoplasm] -> 4 N-acetyl-alpha-D-glucosamine 1-phosphate [cytoplasm] + 14 D-mannose [endoplasmic reticulum] + KLMA 20366 misfolding [cytoplasm]

8176. KLMA 20366 M8 GNG G4 mature LDSV Arf1p Sec3p Sec5p Sec6p Sec8p Sec10p Sec15p Exo70p Exo84p Sec4p Chc1p Clc1p
   H2O [cytoplasm] + GTP [cytoplasm] + KLMA 20366 M8 GNG G4 mature[Golgi] [Golgi] -> H+ [cytoplasm] + phosphate [cytoplasm] + GDP [cytoplasm] + KLMA_20366_folding [cell envelope]

8177. r_1368_17_complex_formation
   KLMA_20366_folding [cell envelope] -> r 1368 17 complex [cytoplasm]

8178. r_1451_8_fwd_complex_formation
   KLMA_20366_folding [cell envelope] -> r 1451 8 fwd complex [cytoplasm]

8179. r_1451_8_rvs_complex_formation
   KLMA_20366_folding [cell envelope] -> r 1451 8 rvs complex [cytoplasm]

8180. r_1452_12_fwd_complex_formation
   KLMA_20366_folding [cell envelope] -> r 1452 12 fwd complex [cytoplasm]

8181. r_1452_12_rvs_complex_formation
   KLMA_20366_folding [cell envelope] -> r 1452 12 rvs complex [cytoplasm]

8182. r_1453_14_fwd_complex_formation
   KLMA_20366_folding [cell envelope] -> r 1453 14 fwd complex [cytoplasm]

8183. r_1453_14_rvs_complex_formation
   KLMA_20366_folding [cell envelope] -> r 1453 14 rvs complex [cytoplasm]

8184. r_1454_3_fwd_complex_formation
   KLMA_20366_folding [cell envelope] -> r 1454 3 fwd complex [cytoplasm]

8185. r_1454_3_rvs_complex_formation
   KLMA_20366_folding [cell envelope] -> r 1454 3 rvs complex [cytoplasm]

8186. r_1456_3_fwd_complex_formation
   KLMA_20366_folding [cell envelope] -> r 1456 3 fwd complex [cytoplasm]

8187. r_1456_3_rvs_complex_formation
   KLMA_20366_folding [cell envelope] -> r 1456 3 rvs complex [cytoplasm]

8188. r_1458_14_fwd_complex_formation
   KLMA_20366_folding [cell envelope] -> r 1458 14 fwd complex [cytoplasm]

8189. r_1458_14_rvs_complex_formation
   KLMA_20366_folding [cell envelope] -> r 1458 14 rvs complex [cytoplasm]

8190. r_1459_15_fwd_complex_formation
   KLMA_20366_folding [cell envelope] -> r 1459 15 fwd complex [cytoplasm]

8191. r_1459_15_rvs_complex_formation
   KLMA_20366_folding [cell envelope] -> r 1459 15 rvs complex [cytoplasm]

8192. r_1460_16_fwd_complex_formation
   KLMA_20366_folding [cell envelope] -> r 1460 16 fwd complex [cytoplasm]

8193. r_1460_16_rvs_complex_formation
   KLMA_20366_folding [cell envelope] -> r 1460 16 rvs complex [cytoplasm]

8194. r_1462_6_fwd_complex_formation
   KLMA_20366_folding [cell envelope] -> r 1462 6 fwd complex [cytoplasm]

8195. r_1462_6_rvs_complex_formation
   KLMA_20366_folding [cell envelope] -> r 1462 6 rvs complex [cytoplasm]

8196. r_1463_6_fwd_complex_formation
   KLMA_20366_folding [cell envelope] -> r 1463 6 fwd complex [cytoplasm]

8197. r_1463_6_rvs_complex_formation
   KLMA_20366_folding [cell envelope] -> r 1463 6 rvs complex [cytoplasm]

8198. r_1464_16_fwd_complex_formation
   KLMA_20366_folding [cell envelope] -> r 1464 16 fwd complex [cytoplasm]

8199. r_1464_16_rvs_complex_formation
   KLMA_20366_folding [cell envelope] -> r 1464 16 rvs complex [cytoplasm]

8200. r_1465_14_fwd_complex_formation
   KLMA_20366_folding [cell envelope] -> r 1465 14 fwd complex [cytoplasm]

8201. r_1465_14_rvs_complex_formation
   KLMA_20366_folding [cell envelope] -> r 1465 14 rvs complex [cytoplasm]

8202. r_1468_14_fwd_complex_formation
   KLMA_20366_folding [cell envelope] -> r 1468 14 fwd complex [cytoplasm]

8203. r_1468_14_rvs_complex_formation
   KLMA_20366_folding [cell envelope] -> r 1468 14 rvs complex [cytoplasm]

8204. r_1469_14_fwd_complex_formation
   KLMA_20366_folding [cell envelope] -> r 1469 14 fwd complex [cytoplasm]

8205. r_1469_14_rvs_complex_formation
   KLMA_20366_folding [cell envelope] -> r 1469 14 rvs complex [cytoplasm]

8206. r_1470_6_fwd_complex_formation
   KLMA_20366_folding [cell envelope] -> r 1470 6 fwd complex [cytoplasm]

8207. r_1470_6_rvs_complex_formation
   KLMA_20366_folding [cell envelope] -> r 1470 6 rvs complex [cytoplasm]

8208. r_1471_15_fwd_complex_formation
   KLMA_20366_folding [cell envelope] -> r 1471 15 fwd complex [cytoplasm]

8209. r_1471_15_rvs_complex_formation
   KLMA_20366_folding [cell envelope] -> r 1471 15 rvs complex [cytoplasm]

8210. r_1472_15_fwd_complex_formation
   KLMA_20366_folding [cell envelope] -> r 1472 15 fwd complex [cytoplasm]

8211. r_1472_15_rvs_complex_formation
   KLMA_20366_folding [cell envelope] -> r 1472 15 rvs complex [cytoplasm]

8212. r_1473_14_fwd_complex_formation
   KLMA_20366_folding [cell envelope] -> r 1473 14 fwd complex [cytoplasm]

8213. r_1473_14_rvs_complex_formation
   KLMA_20366_folding [cell envelope] -> r 1473 14 rvs complex [cytoplasm]

8214. r_1474_14_fwd_complex_formation
   KLMA_20366_folding [cell envelope] -> r 1474 14 fwd complex [cytoplasm]

8215. r_1474_14_rvs_complex_formation
   KLMA_20366_folding [cell envelope] -> r 1474 14 rvs complex [cytoplasm]

8216. r_1475_14_fwd_complex_formation
   KLMA_20366_folding [cell envelope] -> r 1475 14 fwd complex [cytoplasm]

8217. r_1475_14_rvs_complex_formation
   KLMA_20366_folding [cell envelope] -> r 1475 14 rvs complex [cytoplasm]

8218. r_1501_1_fwd_complex_formation
   KLMA_20366_folding [cell envelope] -> r 1501 1 fwd complex [cytoplasm]

8219. r_1501_1_rvs_complex_formation
   KLMA_20366_folding [cell envelope] -> r 1501 1 rvs complex [cytoplasm]

8220. r_1502_fwd_complex_formation
   KLMA_20366_folding [cell envelope] -> r 1502 fwd complex [cytoplasm]

8221. r_1502_rvs_complex_formation
   KLMA_20366_folding [cell envelope] -> r 1502 rvs complex [cytoplasm]

8222. KLMA_20368_Post_translation_PSTA_sec_BIP_NEFS_complex
   8 ATP [cytoplasm] + 8 H2O [cytoplasm] + KLMA 20368 translocate 3 [cytoplasm] -> 8 H+ [cytoplasm] + 8 ADP [cytoplasm] + 8 phosphate [cytoplasm] + KLMA_20368 [endoplasmic reticulum]

8223. KLMA_20368_ERADM_sec_Sbh1p_Sss1p_Ssh1p_Cdc48p_Ubx2p_Ufd1p_Npl4p_complex
   8 Ubiquitin for Transfer [cytoplasm] + KLMA_20368_misf_G5 [endoplasmic reticulum] -> 8 Ubiquitin [cytoplasm] + KLMA 20368 misf G6 [cytoplasm]

8224. KLMA 20368 mature GLER COPI formation Arf1p Gea1p Gea2p Rer1p Erd2p Cop1p Sec26p Sec27p Sec21p Ret2p Sec28p Ret3p
   2 H2O [cytoplasm] + 2 GTP [cytoplasm] + KLMA 20368 mature[Golgi] [Golgi] -> 2 H+ [cytoplasm] + 2 phosphate [cytoplasm] + 2 GDP [cytoplasm] + KLMA 20368 mature COPI G1 [cytoplasm]

8225. KLMA 20368 mature GLER COPI uncoating and fission Rer1p Ret2p Cop1p Sec27p Sec21p Bet1p
   KLMA 20368 mature COPI G1 [cytoplasm] -> KLMA_20368_mature [endoplasmic reticulum]

8226. KLMA_20402 Signal peptidase
   H2O [cytoplasm] + KLMA 20402 translocate 3 [cytoplasm] -> KLMA_20402 [endoplasmic reticulum] + KLMA_20402_sp [endoplasmic reticulum]

8227. KLMA_20402_export sp to cytosol
   KLMA_20402_sp [endoplasmic reticulum] -> KLMA 20402 sp [cytoplasm]

8228. KLMA_20402_M9_Survaliancecplx formation of misfoled protein_Yos9p_Hrd1p_Hrd3p
   8 Ubiquitin for Transfer [cytoplasm] + KLMA_20402_M9_misf_G5 [endoplasmic reticulum] -> 8 Ubiquitin [cytoplasm] + KLMA 20402 M9 misf G6 [cytoplasm]

8229. KLMA 20402 M9 ERAD sec Dsk2p Rad23p Png1p Uba1p complex
   KLMA 20402 M9 misf G6 [cytoplasm] -> 2 N-acetyl-alpha-D-glucosamine 1-phosphate [cytoplasm] + 7 D-mannose [endoplasmic reticulum] + KLMA 20402 misfolding [cytoplasm]

8230. KLMA 20402 M8 GNG G4 mature LDSV Arf1p Sec3p Sec5p Sec6p Sec8p Sec10p Sec15p Exo70p Exo84p Sec4p Chc1p Clc1p
   H2O [cytoplasm] + GTP [cytoplasm] + KLMA 20402 M8 GNG G4 mature[Golgi] [Golgi] -> H+ [cytoplasm] + phosphate [cytoplasm] + GDP [cytoplasm] + KLMA_20402_folding [cell envelope]

8231. r_1321_11_fwd_complex_formation
   KLMA_20402_folding [cell envelope] -> r 1321 11 fwd complex [cytoplasm]

8232. r_1321_11_rvs_complex_formation
   KLMA_20402_folding [cell envelope] -> r 1321 11 rvs complex [cytoplasm]

8233. r_1323_11_fwd_complex_formation
   KLMA_20402_folding [cell envelope] -> r 1323 11 fwd complex [cytoplasm]

8234. r_1323_11_rvs_complex_formation
   KLMA_20402_folding [cell envelope] -> r 1323 11 rvs complex [cytoplasm]

8235. r_1324_11_fwd_complex_formation
   KLMA_20402_folding [cell envelope] -> r 1324 11 fwd complex [cytoplasm]

8236. r_1324_11_rvs_complex_formation
   KLMA_20402_folding [cell envelope] -> r 1324 11 rvs complex [cytoplasm]

8237. r_1331_11_fwd_complex_formation
   KLMA_20402_folding [cell envelope] -> r 1331 11 fwd complex [cytoplasm]

8238. r_1331_11_rvs_complex_formation
   KLMA_20402_folding [cell envelope] -> r 1331 11 rvs complex [cytoplasm]

8239. r_1334_11_fwd_complex_formation
   KLMA_20402_folding [cell envelope] -> r 1334 11 fwd complex [cytoplasm]

8240. r_1334_11_rvs_complex_formation
   KLMA_20402_folding [cell envelope] -> r 1334 11 rvs complex [cytoplasm]

8241. r_1335_11_fwd_complex_formation
   KLMA_20402_folding [cell envelope] -> r 1335 11 fwd complex [cytoplasm]

8242. r_1335_11_rvs_complex_formation
   KLMA_20402_folding [cell envelope] -> r 1335 11 rvs complex [cytoplasm]

8243. r_1336_11_fwd_complex_formation
   KLMA_20402_folding [cell envelope] -> r 1336 11 fwd complex [cytoplasm]

8244. r_1336_11_rvs_complex_formation
   KLMA_20402_folding [cell envelope] -> r 1336 11 rvs complex [cytoplasm]

8245. r_1337_11_fwd_complex_formation
   KLMA_20402_folding [cell envelope] -> r 1337 11 fwd complex [cytoplasm]

8246. r_1337_11_rvs_complex_formation
   KLMA_20402_folding [cell envelope] -> r 1337 11 rvs complex [cytoplasm]

8247. r_1338_11_fwd_complex_formation
   KLMA_20402_folding [cell envelope] -> r 1338 11 fwd complex [cytoplasm]

8248. r_1338_11_rvs_complex_formation
   KLMA_20402_folding [cell envelope] -> r 1338 11 rvs complex [cytoplasm]

8249. r_1339_11_fwd_complex_formation
   KLMA_20402_folding [cell envelope] -> r 1339 11 fwd complex [cytoplasm]

8250. r_1339_11_rvs_complex_formation
   KLMA_20402_folding [cell envelope] -> r 1339 11 rvs complex [cytoplasm]

8251. r_1343_11_fwd_complex_formation
   KLMA_20402_folding [cell envelope] -> r 1343 11 fwd complex [cytoplasm]

8252. r_1343_11_rvs_complex_formation
   KLMA_20402_folding [cell envelope] -> r 1343 11 rvs complex [cytoplasm]

8253. r_1344_11_fwd_complex_formation
   KLMA_20402_folding [cell envelope] -> r 1344 11 fwd complex [cytoplasm]

8254. r_1344_11_rvs_complex_formation
   KLMA_20402_folding [cell envelope] -> r 1344 11 rvs complex [cytoplasm]

8255. r_1350_11_fwd_complex_formation
   KLMA_20402_folding [cell envelope] -> r 1350 11 fwd complex [cytoplasm]

8256. r_1350_11_rvs_complex_formation
   KLMA_20402_folding [cell envelope] -> r 1350 11 rvs complex [cytoplasm]

8257. r_1355_11_fwd_complex_formation
   KLMA_20402_folding [cell envelope] -> r 1355 11 fwd complex [cytoplasm]

8258. r_1355_11_rvs_complex_formation
   KLMA_20402_folding [cell envelope] -> r 1355 11 rvs complex [cytoplasm]

8259. r_1382_12_fwd_complex_formation
   KLMA_20402_folding [cell envelope] -> r 1382 12 fwd complex [cytoplasm]

8260. r_1382_12_rvs_complex_formation
   KLMA_20402_folding [cell envelope] -> r 1382 12 rvs complex [cytoplasm]

8261. r_1390_11_fwd_complex_formation
   KLMA_20402_folding [cell envelope] -> r 1390 11 fwd complex [cytoplasm]

8262. r_1390_11_rvs_complex_formation
   KLMA_20402_folding [cell envelope] -> r 1390 11 rvs complex [cytoplasm]

8263. r_1398_11_fwd_complex_formation
   KLMA_20402_folding [cell envelope] -> r 1398 11 fwd complex [cytoplasm]

8264. r_1398_11_rvs_complex_formation
   KLMA_20402_folding [cell envelope] -> r 1398 11 rvs complex [cytoplasm]

8265. r_1426_10_fwd_complex_formation
   KLMA_20402_folding [cell envelope] -> r 1426 10 fwd complex [cytoplasm]

8266. r_1426_10_rvs_complex_formation
   KLMA_20402_folding [cell envelope] -> r 1426 10 rvs complex [cytoplasm]

8267. r_1434_10_fwd_complex_formation
   KLMA_20402_folding [cell envelope] -> r 1434 10 fwd complex [cytoplasm]

8268. r_1434_10_rvs_complex_formation
   KLMA_20402_folding [cell envelope] -> r 1434 10 rvs complex [cytoplasm]

8269. r_1562_11_fwd_complex_formation
   KLMA_20402_folding [cell envelope] -> r 1562 11 fwd complex [cytoplasm]

8270. r_1562_11_rvs_complex_formation
   KLMA_20402_folding [cell envelope] -> r 1562 11 rvs complex [cytoplasm]

8271. r_1568_11_fwd_complex_formation
   KLMA_20402_folding [cell envelope] -> r 1568 11 fwd complex [cytoplasm]

8272. r_1568_11_rvs_complex_formation
   KLMA_20402_folding [cell envelope] -> r 1568 11 rvs complex [cytoplasm]

8273. r_1569_11_fwd_complex_formation
   KLMA_20402_folding [cell envelope] -> r 1569 11 fwd complex [cytoplasm]

8274. r_1569_11_rvs_complex_formation
   KLMA_20402_folding [cell envelope] -> r 1569 11 rvs complex [cytoplasm]

8275. r_1585_11_fwd_complex_formation
   KLMA_20402_folding [cell envelope] -> r 1585 11 fwd complex [cytoplasm]

8276. r_1585_11_rvs_complex_formation
   KLMA_20402_folding [cell envelope] -> r 1585 11 rvs complex [cytoplasm]

8277. r_1586_11_fwd_complex_formation
   KLMA_20402_folding [cell envelope] -> r 1586 11 fwd complex [cytoplasm]

8278. r_1586_11_rvs_complex_formation
   KLMA_20402_folding [cell envelope] -> r 1586 11 rvs complex [cytoplasm]

8279. r_1588_11_fwd_complex_formation
   KLMA_20402_folding [cell envelope] -> r 1588 11 fwd complex [cytoplasm]

8280. r_1588_11_rvs_complex_formation
   KLMA_20402_folding [cell envelope] -> r 1588 11 rvs complex [cytoplasm]

8281. KLMA_20405 Signal peptidase
   H2O [cytoplasm] + KLMA 20405 translocate 3 [cytoplasm] -> KLMA_20405 [endoplasmic reticulum] + KLMA_20405_sp [endoplasmic reticulum]

8282. KLMA_20405_export sp to cytosol
   KLMA_20405_sp [endoplasmic reticulum] -> KLMA 20405 sp [cytoplasm]

8283. KLMA 20405 M9 ERADM sec Sbh1p Sss1p Ssh1p Cdc48p Ubx2p Ufd1p Npl4p complex
   8 Ubiquitin for Transfer [cytoplasm] + KLMA_20405_M9_misf_G5 [endoplasmic reticulum] -> 8 Ubiquitin [cytoplasm] + KLMA 20405 M9 misf G6 [cytoplasm]

8284. KLMA 20405 M9 ERAD sec Dsk2p Rad23p Png1p Uba1p complex
   KLMA 20405 M9 misf G6 [cytoplasm] -> 4 N-acetyl-alpha-D-glucosamine 1-phosphate [cytoplasm] + 14 D-mannose [endoplasmic reticulum] + KLMA 20405 misfolding [cytoplasm]

8285. KLMA 20405 M8 GNG G4 mature GLER COPI formation Arf1p Gea1p Gea2p Rer1p Erd2p Cop1p Sec26p Sec27p Sec21p Ret2p Sec28p Ret3p
   2 H2O [cytoplasm] + 2 GTP [cytoplasm] + KLMA 20405 M8 GNG G4 mature[Golgi] [Golgi] -> 2 H+ [cytoplasm] + 2 phosphate [cytoplasm] + 2 GDP [cytoplasm] + KLMA 20405 M8 GNG G4 mature COPI G1 [cytoplasm]

8286. KLMA 20405 M8 GNG G4 mature GLER COPI uncoating and fission Rer1p Ret2p Cop1p Sec27p Sec21p Bet1p
   KLMA 20405 M8 GNG G4 mature COPI G1 [cytoplasm] -> KLMA_20405_mature [endoplasmic reticulum]

8287. KLMA_20405_M8_GNG_G4_mature_GLER3_final demand
   KLMA_20405_mature [endoplasmic reticulum] -> KLMA_20405_folding [endoplasmic reticulum membrane]

8288. r_0873_fwd_complex_formation
   KLMA_20405_folding [endoplasmic reticulum membrane] -> r 0873 fwd complex [cytoplasm]

8289. r_0873_rvs_complex_formation
   KLMA_20405_folding [endoplasmic reticulum membrane] -> r 0873 rvs complex [cytoplasm]

8290. Importing KLMA_20408 into n
   KLMA 20408 peptide [cytoplasm] -> KLMA 20408 peptide [nucleus]

8291. export KLMA_20408 subunit from n
   KLMA 20408 subunit [nucleus] -> KLMA 20408 subunit [cytoplasm]

8292. KLMA_20423 Signal peptidase
   H2O [cytoplasm] + KLMA 20423 translocate 3 [cytoplasm] -> KLMA_20423 [endoplasmic reticulum] + KLMA_20423_sp [endoplasmic reticulum]

8293. KLMA_20423_export sp to cytosol
   KLMA_20423_sp [endoplasmic reticulum] -> KLMA 20423 sp [cytoplasm]

8294. KLMA_20423_M9_Survaliancecplx formation of misfoled protein_Yos9p_Hrd1p_Hrd3p
   8 Ubiquitin for Transfer [cytoplasm] + KLMA_20423_M9_misf_G5 [endoplasmic reticulum] -> 8 Ubiquitin [cytoplasm] + KLMA 20423 M9 misf G6 [cytoplasm]

8295. KLMA 20423 M9 ERAD sec Dsk2p Rad23p Png1p Uba1p complex
   KLMA 20423 M9 misf G6 [cytoplasm] -> 2 N-acetyl-alpha-D-glucosamine 1-phosphate [cytoplasm] + 7 D-mannose [endoplasmic reticulum] + KLMA 20423 misfolding [cytoplasm]

8296. KLMA 20423 M8 GNG G4 mature LDSV Arf1p Sec3p Sec5p Sec6p Sec8p Sec10p Sec15p Exo70p Exo84p Sec4p Chc1p Clc1p
   H2O [cytoplasm] + GTP [cytoplasm] + KLMA 20423 M8 GNG G4 mature[Golgi] [Golgi] -> H+ [cytoplasm] + phosphate [cytoplasm] + GDP [cytoplasm] + KLMA_20423_folding [cell envelope]

8297. r_1511_3_fwd_complex_formation
   KLMA_20423_folding [cell envelope] -> r 1511 3 fwd complex [cytoplasm]

8298. r_1511_3_rvs_complex_formation
   KLMA_20423_folding [cell envelope] -> r 1511 3 rvs complex [cytoplasm]

8299. r_1512_3_fwd_complex_formation
   KLMA_20423_folding [cell envelope] -> r 1512 3 fwd complex [cytoplasm]

8300. r_1512_3_rvs_complex_formation
   KLMA_20423_folding [cell envelope] -> r 1512 3 rvs complex [cytoplasm]

8301. r_1517_3_fwd_complex_formation
   KLMA_20423_folding [cell envelope] -> r 1517 3 fwd complex [cytoplasm]

8302. r_1517_3_rvs_complex_formation
   KLMA_20423_folding [cell envelope] -> r 1517 3 rvs complex [cytoplasm]

8303. r_1518_3_fwd_complex_formation
   KLMA_20423_folding [cell envelope] -> r 1518 3 fwd complex [cytoplasm]

8304. r_1518_3_rvs_complex_formation
   KLMA_20423_folding [cell envelope] -> r 1518 3 rvs complex [cytoplasm]

8305. r_1554_8_fwd_complex_formation
   KLMA_20423_folding [cell envelope] -> r 1554 8 fwd complex [cytoplasm]

8306. r_1554_8_rvs_complex_formation
   KLMA_20423_folding [cell envelope] -> r 1554 8 rvs complex [cytoplasm]

8307. r_1608_4_fwd_complex_formation
   KLMA_20423_folding [cell envelope] -> r 1608 4 fwd complex [cytoplasm]

8308. r_1608_4_rvs_complex_formation
   KLMA_20423_folding [cell envelope] -> r 1608 4 rvs complex [cytoplasm]

8309. r_1668_3_fwd_complex_formation
   KLMA_20423_folding [cell envelope] -> r 1668 3 fwd complex [cytoplasm]

8310. r_1668_3_rvs_complex_formation
   KLMA_20423_folding [cell envelope] -> r 1668 3 rvs complex [cytoplasm]

8311. r_1700_3_fwd_complex_formation
   KLMA_20423_folding [cell envelope] -> r 1700 3 fwd complex [cytoplasm]

8312. r_1700_3_rvs_complex_formation
   KLMA_20423_folding [cell envelope] -> r 1700 3 rvs complex [cytoplasm]

8313. KLMA_20424 Signal peptidase
   H2O [cytoplasm] + KLMA 20424 translocate 3 [cytoplasm] -> KLMA_20424 [endoplasmic reticulum] + KLMA_20424_sp [endoplasmic reticulum]

8314. KLMA_20424_OG_EROG_Pmt2p_Pmt5p_Pmt1p_Pmt6p_Pmt4p_Pmt3p_complex ER O-glycosylation
   dolichyl D-mannosyl phosphate [endoplasmic reticulum] + KLMA_20424 [endoplasmic reticulum] -> dolichyl phosphate[endoplasmic reticulum] + KLMA_20424_OG_M1 [endoplasmic reticulum]

8315. KLMA_20424_export sp to cytosol
   KLMA_20424_sp [endoplasmic reticulum] -> KLMA 20424 sp [cytoplasm]

8316. KLMA_20424_OG_M1_Survaliancecplx formation of misfoled protein_Yos9p_Hrd1p_Hrd3p
   8 Ubiquitin for Transfer [cytoplasm] + KLMA_20424_OG_M1_misf_G5 [endoplasmic reticulum] -> 8 Ubiquitin [cytoplasm] + KLMA 20424 OG M1 misf G6 [cytoplasm]

8317. KLMA 20424 OG M1 ERAD sec Dsk2p Rad23p Png1p Uba1p complex
   KLMA 20424 OG M1 misf G6 [cytoplasm] -> D-mannose [endoplasmic reticulum] + KLMA 20424 misfolding [cytoplasm]

8318. KLMA 20424 OG M1 GOG G2 mature LDSV Arf1p Sec3p Sec5p Sec6p Sec8p Sec10p Sec15p Exo70p Exo84p Sec4p Chc1p Clc1p
   H2O [cytoplasm] + GTP [cytoplasm] + KLMA 20424 OG M1 GOG G2 mature[Golgi] [Golgi] -> H+ [cytoplasm] + phosphate [cytoplasm] + GDP [cytoplasm] + KLMA_20424_folding [cell envelope]

8319. r_1223_10_complex_formation
   KLMA_20424_folding [cell envelope] -> r 1223 10 complex [cytoplasm]

8320. r_1225_10_complex_formation
   KLMA_20424_folding [cell envelope] -> r 1225 10 complex [cytoplasm]

8321. r_1227_9_complex_formation
   KLMA_20424_folding [cell envelope] -> r 1227 9 complex [cytoplasm]

8322. r_1229_9_complex_formation
   KLMA_20424_folding [cell envelope] -> r 1229 9 complex [cytoplasm]

8323. r_1231_9_complex_formation
   KLMA_20424_folding [cell envelope] -> r 1231 9 complex [cytoplasm]

8324. r_1280_9_complex_formation
   KLMA_20424_folding [cell envelope] -> r 1280 9 complex [cytoplasm]

8325. r_1287_9_complex_formation
   KLMA_20424_folding [cell envelope] -> r 1287 9 complex [cytoplasm]

8326. r_1290_9_complex_formation
   KLMA_20424_folding [cell envelope] -> r 1290 9 complex [cytoplasm]

8327. r_1300_8_complex_formation
   KLMA_20424_folding [cell envelope] -> r 1300 8 complex [cytoplasm]

8328. r_1302_9_complex_formation
   KLMA_20424_folding [cell envelope] -> r 1302 9 complex [cytoplasm]

8329. sec_SEC61C_complex_formation
   KLMA_60198_folding [endoplasmic reticulum membrane] + KLMA_20424_folding [cell envelope] + KLMA_80337_folding [endoplasmic reticulum membrane] -> sec_SEC61C_complex [endoplasmic reticulum membrane]

8330. sec_SEC61SEC63C_complex_formation
   KLMA_60198_folding [endoplasmic reticulum membrane] + KLMA_20424_folding [cell envelope] + KLMA_10811_folding [endoplasmic reticulum] + KLMA_30456_folding [endoplasmic reticulum] + KLMA_80337_folding [endoplasmic reticulum membrane] + KLMA_10793_folding [endoplasmic reticulum membrane] + KLMA 50133 folding [cytoplasm] -> sec_SEC61SEC63C_complex [endoplasmic reticulum membrane]

8331. KLMA_20433_Post_translation_PSTA_sec_BIP_NEFS_complex
   9 ATP [cytoplasm] + 9 H2O [cytoplasm] + KLMA 20433 translocate 3 [cytoplasm] -> 9 H+ [cytoplasm] + 9 ADP [cytoplasm] + 9 phosphate [cytoplasm] + KLMA_20433 [endoplasmic reticulum]

8332. KLMA_20433_Survaliancecplx formation of misfoled protein_Yos9p_Hrd1p_Hrd3p
   8 Ubiquitin for Transfer [cytoplasm] + KLMA_20433_misf_G5 [endoplasmic reticulum] -> 8 Ubiquitin [cytoplasm] + KLMA 20433 misf G6 [cytoplasm]

8333. KLMA 20433 mature LDSV Arf1p Sec3p Sec5p Sec6p Sec8p Sec10p Sec15p Exo70p Exo84p Sec4p Chc1p Clc1p
   H2O [cytoplasm] + GTP [cytoplasm] + KLMA 20433 mature[Golgi] [Golgi] -> H+ [cytoplasm] + phosphate [cytoplasm] + GDP [cytoplasm] + KLMA_20433_folding [cell envelope]

8334. r_1592_complex_formation
   KLMA_20433_folding [cell envelope] -> r 1592 complex [cytoplasm]

8335. r_1595_complex_formation
   KLMA_20433_folding [cell envelope] -> r 1595 complex [cytoplasm]

Subsystem: Transport